Vitamin A metabolism in Enterococcus faecium 1141733
Subsystem of AGORA2 Enterococcus faecium 1141733, a genome-scale metabolic model of Enterococcus faecium 1141733, version 2.01. It holds 4 reactions and 7 genes.

reaction | equation | compartment | EC | gene rule | PMID
RDH1: Retinol Dehydrogenase (All-Trans) | NAD+ + All-trans-Retinol <-> H+ + NADH + All-trans-Retinal | cytosol | 1.1.1.1, 1.1.1.105 | WP_002309750.1 or WP_002292500.1 or EFSG_RS15065 or EFSG_RS12945 | -
RETI1: Retinol Isomerase (11-Cis) | All-trans-Retinol <-> 11-cis-retinol | cytosol | 5.2.1.7 | tpiA | -
HMR_6671: Long-Chain-Alcohol O-Fatty-Acyltransferase | Palmitoyl-CoA (n-C16:0CoA) + 11-cis-retinol <-> 11-Cis-Retinyl-Palmitate + CoA | cytosol | 2.3.1.75, 2.3.1.76, 2.3.1.135 | EFSG_RS07065 or WP_002308389.1 | -
RTNLAT: Acyl-CoA:retinol O-acyltransferase | Acyl coenzyme A + All-trans-Retinol <-> Retinyl Ester + CoA + H+ | cytosol | - | EFSG_RS07065 or WP_002308389.1 | -

Genes: EFSG_RS07065, WP_002308389.1, WP_002309750.1, WP_002292500.1, EFSG_RS15065, EFSG_RS12945, tpiA